Pathway: Biosynthesis of cofactors - Polynucleobacter arcticus
KEGG pathway pard01240
Organism: Polynucleobacter arcticus (Prokaryotes > Bacteria > Betaproteobacteria > Polynucleobacter)
The steps and any description are KEGG's general ones. This genome's genes are matched to them by orthology.
Class: Pathway map

## Heme biosynthesis, plants and bacteria, glutamate => heme (module M00121, complete in this genome)
(1) L-Glutamate => L-Glutamyl-tRNA(Glu). tRNA(Glu) + L-Glutamate + ATP <=> L-Glutamyl-tRNA(Glu) + Diphosphate + AMP (R05578, EC 6.1.1.17). Catalysed by glutamyl-tRNA synthetase: DN92_05555.
(2) L-Glutamyl-tRNA(Glu) => (S)-4-Amino-5-oxopentanoate. L-Glutamyl-tRNA(Glu) + NADPH + H+ <=> (S)-4-Amino-5-oxopentanoate + tRNA(Glu) + NADP+ (R04109, EC 1.2.1.70). Catalysed by glutamyl-tRNA reductase: DN92_00695.
(3) (S)-4-Amino-5-oxopentanoate => 5-Aminolevulinate. 5-Aminolevulinate <=> (S)-4-Amino-5-oxopentanoate (R02272, EC 5.4.3.8). Catalysed by glutamate-1-semialdehyde 2,1-aminomutase: hemL (DN92_01220).
(4) 5-Aminolevulinate => Porphobilinogen. 2 5-Aminolevulinate <=> Porphobilinogen + 2 H2O (R00036, EC 4.2.1.24). Catalysed by porphobilinogen synthase: DN92_00420.
(5) Porphobilinogen => Hydroxymethylbilane. 4 Porphobilinogen + H2O <=> Hydroxymethylbilane + 4 Ammonia (R00084, EC 2.5.1.61). Catalysed by hydroxymethylbilane synthase: DN92_02500.
(6) Hydroxymethylbilane => Uroporphyrinogen III. Hydroxymethylbilane <=> Uroporphyrinogen III + H2O (R03165, EC 4.2.1.75). Catalysed by uroporphyrinogen-III synthase: DN92_02495.
(7) Uroporphyrinogen III => Coproporphyrinogen III. Uroporphyrinogen III <=> Coproporphyrinogen III + 4 CO2 (R03197, EC 4.1.1.37). Catalysed by uroporphyrinogen decarboxylase: DN92_00095.
(8) Coproporphyrinogen III => Protoporphyrinogen IX. Coproporphyrinogen III + Oxygen <=> Protoporphyrinogen IX + 2 CO2 + 2 H2O (R03220, EC 1.3.3.3). Catalysed by coproporphyrinogen III oxidase: DN92_02700.
(9) Protoporphyrinogen IX => Protoporphyrin. Protoporphyrinogen IX + 3 Acceptor <=> Protoporphyrin + 3 Reduced acceptor (R12605, EC 1.3.99.-). Catalysed by protoporphyrinogen IX oxidase: DN92_01205.
(10) Protoporphyrin => Heme. Protoporphyrin + Fe2+ <=> Heme + 2 H+ (R00310, EC 4.98.1.1). Catalysed by protoporphyrin/coproporphyrin ferrochelatase: DN92_09125.

## Tetrahydrofolate biosynthesis, GTP => THF (module M00126, complete in this genome)
(1) GTP => Formamidopyrimidine nucleoside triphosphate. GTP + H2O <=> Formamidopyrimidine nucleoside triphosphate (R00428, EC 3.5.4.16). Catalysed by GTP cyclohydrolase IA: DN92_01545, DN92_02295.
(2) Formamidopyrimidine nucleoside triphosphate => 2,5-Diaminopyrimidine nucleoside triphosphate. Formamidopyrimidine nucleoside triphosphate + H2O <=> 2,5-Diaminopyrimidine nucleoside triphosphate + Formate (R05046, EC 3.5.4.16). Catalysed by GTP cyclohydrolase IA: DN92_01545, DN92_02295.
(3) 2,5-Diaminopyrimidine nucleoside triphosphate <=> 2,5-Diamino-6-(5'-triphosphoryl-3',4'-trihydroxy-2'-oxopentyl)-amino-4-oxopyrimidine (R05048, EC 3.5.4.16). Catalysed by GTP cyclohydrolase IA: DN92_01545, DN92_02295.
(4) 2,5-Diamino-6-(5'-triphosphoryl-3',4'-trihydroxy-2'-oxopentyl)-amino-4-oxopyrimidine => 7,8-Dihydroneopterin 3'-triphosphate. 7,8-Dihydroneopterin 3'-triphosphate + H2O <=> 2,5-Diamino-6-(5'-triphosphoryl-3',4'-trihydroxy-2'-oxopentyl)-amino-4-oxopyrimidine (R04639, EC 3.5.4.16). Catalysed by GTP cyclohydrolase IA: DN92_01545, DN92_02295.
(5) 7,8-Dihydroneopterin 3'-triphosphate => Dihydroneopterin phosphate. 7,8-Dihydroneopterin 3'-triphosphate + H2O <=> Dihydroneopterin phosphate + Diphosphate (R04638, EC 3.6.1.67). Catalysed by dihydroneopterin triphosphate diphosphatase: DN92_09640.
(6) Dihydroneopterin phosphate => 7,8-Dihydroneopterin. Reaction R04621. No gene is listed for this step.
(7) 7,8-Dihydroneopterin => 6-(Hydroxymethyl)-7,8-dihydropterin. 7,8-Dihydroneopterin <=> Glycolaldehyde + 6-(Hydroxymethyl)-7,8-dihydropterin (R03504, EC 4.1.2.25). Catalysed by 7,8-dihydroneopterin aldolase/epimerase/oxygenase: DN92_10175.
(8) 6-(Hydroxymethyl)-7,8-dihydropterin => 6-Hydroxymethyl-7,8-dihydropterin diphosphate. ATP + 6-(Hydroxymethyl)-7,8-dihydropterin <=> AMP + 6-Hydroxymethyl-7,8-dihydropterin diphosphate (R03503, EC 2.7.6.3). Catalysed by 2-amino-4-hydroxy-6-hydroxymethyldihydropteridine diphosphokinase: folK (DN92_09100).
(9) From the product of step 7: 6-(Hydroxymethyl)-7,8-dihydropterin => Dihydropteroate. 6-(Hydroxymethyl)-7,8-dihydropterin + 4-Aminobenzoate <=> Dihydropteroate + H2O (R03066, EC 2.5.1.15). Catalysed by dihydropteroate synthase: folP (DN92_04770).
(10) From the product of step 8: 6-Hydroxymethyl-7,8-dihydropterin diphosphate => Dihydropteroate. 6-Hydroxymethyl-7,8-dihydropterin diphosphate + 4-Aminobenzoate <=> Diphosphate + Dihydropteroate (R03067, EC 2.5.1.15). Catalysed by dihydropteroate synthase: folP.
(11) Dihydropteroate => Dihydrofolate. ATP + Dihydropteroate + L-Glutamate <=> ADP + Orthophosphate + Dihydrofolate (R02237, EC 6.3.2.12, 6.3.2.17). Catalysed by dihydrofolate synthase / folylpolyglutamate synthase: DN92_05335.
(12) Dihydrofolate <=> Tetrahydrofolate. Tetrahydrofolate + NAD+ <=> Dihydrofolate + NADH + H+ (R00936, EC 1.5.1.3). Catalysed by dihydrofolate reductase: DN92_08105. Alternatively: Tetrahydrofolate + NADP+ <=> Dihydrofolate + NADPH + H+ (R00939, EC 1.5.1.3). Catalysed by dihydrofolate reductase: DN92_08105.

## Pyrimidine ribonucleotide biosynthesis, UMP => UDP/UTP,CDP/CTP (module M00052, complete in this genome)
(1) UMP <=> UDP. ATP + UMP <=> ADP + UDP (R00158, EC 2.7.4.22). Catalysed by uridylate kinase: DN92_07320.
(2) UDP <=> UTP. ATP + UDP <=> ADP + UTP (R00156, EC 2.7.4.6). Catalysed by nucleoside-diphosphate kinase: DN92_06400.
(3) UTP => CTP. ATP + UTP + Ammonia <=> ADP + Orthophosphate + CTP (R00571, EC 6.3.4.2). Catalysed by CTP synthase: pyrG (DN92_05580). Alternatively: ATP + UTP + L-Glutamine + H2O <=> ADP + Orthophosphate + CTP + L-Glutamate (R00573, EC 6.3.4.2). Catalysed by CTP synthase: pyrG.
(4) CTP <=> CDP. ATP + CDP <=> ADP + CTP (R00570, EC 2.7.4.6). Catalysed by nucleoside-diphosphate kinase: DN92_06400.

## NAD biosynthesis, aspartate => quinolinate => NAD (module M00115, complete in this genome)
(1) L-Aspartate => Iminoaspartate. L-Aspartate + Oxygen <=> Iminoaspartate + Hydrogen peroxide (R00481, EC 1.4.3.16). Catalysed by L-aspartate oxidase: DN92_04215.
(2) Iminoaspartate => Quinolinate. Quinolinate + 2 H2O + Orthophosphate <=> Iminoaspartate + Glycerone phosphate (R04292, EC 2.5.1.72). Catalysed by quinolinate synthase: DN92_04240.
(3) Quinolinate => Nicotinate D-ribonucleotide. Nicotinate D-ribonucleotide + Diphosphate + CO2 <=> Quinolinate + 5-Phospho-alpha-D-ribose 1-diphosphate (R03348, EC 2.4.2.19). Catalysed by nicotinate-nucleotide pyrophosphorylase (carboxylating): DN92_04235.
(4) Nicotinate D-ribonucleotide => Deamino-NAD+. ATP + Nicotinate D-ribonucleotide <=> Diphosphate + Deamino-NAD+ (R03005, EC 2.7.7.18). Catalysed by nicotinate-nucleotide adenylyltransferase: DN92_02705.
(5) Deamino-NAD+ => NAD+. ATP + Deamino-NAD+ + L-Glutamine + H2O <=> AMP + Diphosphate + NAD+ + L-Glutamate (R00257, EC 6.3.5.1). Catalysed by NAD+ synthase (glutamine-hydrolysing): DN92_02360.

## Coenzyme A biosynthesis, pantothenate => CoA (module M00120, complete in this genome)
(1) Pantothenate => D-4'-Phosphopantothenate. ATP + Pantothenate <=> ADP + D-4'-Phosphopantothenate (R03018, EC 2.7.1.33). Catalysed by type III pantothenate kinase: DN92_10030.
(2) D-4'-Phosphopantothenate => (R)-4'-Phosphopantothenoyl-L-cysteine. CTP + D-4'-Phosphopantothenate + L-Cysteine <=> CMP + Diphosphate + (R)-4'-Phosphopantothenoyl-L-cysteine (R04231, EC 6.3.2.5). Catalysed by phosphopantothenoylcysteine decarboxylase / phosphopantothenate---cysteine ligase: coaBC (DN92_09000).
(3) (R)-4'-Phosphopantothenoyl-L-cysteine => Pantetheine 4'-phosphate. (R)-4'-Phosphopantothenoyl-L-cysteine <=> Pantetheine 4'-phosphate + CO2 (R03269, EC 4.1.1.36). Catalysed by phosphopantothenoylcysteine decarboxylase / phosphopantothenate---cysteine ligase: coaBC.
(4) Pantetheine 4'-phosphate => Dephospho-CoA. ATP + Pantetheine 4'-phosphate <=> Diphosphate + Dephospho-CoA (R03035, EC 2.7.7.3). Catalysed by pantetheine-phosphate adenylyltransferase: DN92_09810.
(5) Dephospho-CoA => CoA. ATP + Dephospho-CoA <=> ADP + CoA (R00130, EC 2.7.1.24). Catalysed by dephospho-CoA kinase: DN92_00930.

## Biotin biosynthesis, pimeloyl-ACP/CoA => biotin (module M00123, complete in this genome)
(1) Pimeloyl-[acyl-carrier protein] => 8-Amino-7-oxononanoate. Pimeloyl-[acyl-carrier protein] + L-Alanine <=> 8-Amino-7-oxononanoate + Acyl-carrier protein + CO2 (R10124, EC 2.3.1.47). Catalysed by 8-amino-7-oxononanoate synthase: DN92_00795.
(2) New starting compound: Pimeloyl-CoA => 8-Amino-7-oxononanoate. Pimeloyl-CoA + L-Alanine <=> 8-Amino-7-oxononanoate + CoA + CO2 (R03210, EC 2.3.1.47). Catalysed by 8-amino-7-oxononanoate synthase: DN92_00795.
(3) 8-Amino-7-oxononanoate => 7,8-Diaminononanoate. S-Adenosyl-L-methionine + 8-Amino-7-oxononanoate <=> S-Adenosyl-4-methylthio-2-oxobutanoate + 7,8-Diaminononanoate (R03231, EC 2.6.1.62). Catalysed by adenosylmethionine---8-amino-7-oxononanoate aminotransferase: DN92_00800.
(4) 7,8-Diaminononanoate => Dethiobiotin. ATP + 7,8-Diaminononanoate + CO2 <=> ADP + Orthophosphate + Dethiobiotin (R03182, EC 6.3.3.3). Catalysed by dethiobiotin synthetase: bioD (DN92_00790).
(5) Dethiobiotin => Biotin. Dethiobiotin + Sulfur donor + 2 S-Adenosyl-L-methionine + 2 e- + 2 H+ <=> Biotin + 2 L-Methionine + 2 5'-Deoxyadenosine (R01078, EC 2.8.1.6). Catalysed by biotin synthase: bioB (DN92_00805).

## Molybdenum cofactor biosynthesis, GTP => molybdenum cofactor (module M00880, complete in this genome)
(1) GTP => (8S)-3',8-Cyclo-7,8-dihydroguanosine 5'-triphosphate. GTP + S-Adenosyl-L-methionine + Reduced acceptor <=> (8S)-3',8-Cyclo-7,8-dihydroguanosine 5'-triphosphate + 5'-Deoxyadenosine + L-Methionine + Acceptor (R09394, EC 4.1.99.22). Catalysed by GTP 3',8-cyclase: moaA (DN92_08065).
(2) (8S)-3',8-Cyclo-7,8-dihydroguanosine 5'-triphosphate => Precursor Z. (8S)-3',8-Cyclo-7,8-dihydroguanosine 5'-triphosphate + H2O <=> Precursor Z + Diphosphate (R11372, EC 4.6.1.17). Catalysed by cyclic pyranopterin monophosphate synthase: moaC (DN92_09365).
(3) Precursor Z => Molybdopterin. Precursor Z + 2 Thiocarboxy-[sulfur-carrier protein] <=> Molybdopterin + 2 Sulfur-carrier protein (R09395, EC 2.8.1.12). Catalysed by molybdopterin synthase catalytic subunit: DN92_07795.
(4) Molybdopterin => Adenylated molybdopterin. ATP + Molybdopterin <=> Diphosphate + Adenylated molybdopterin (R09726, EC 2.7.7.75). Catalysed by molybdopterin adenylyltransferase: DN92_08125.
(5) Adenylated molybdopterin => Molybdoenzyme molybdenum cofactor. Adenylated molybdopterin + Molybdate <=> Molybdoenzyme molybdenum cofactor + AMP + H2O (R09735, EC 2.10.1.1). Catalysed by molybdopterin molybdotransferase: DN92_07805, DN92_08075.

## Adenine ribonucleotide biosynthesis, IMP => ADP,ATP (module M00049, complete in this genome)
(1) IMP => N6-(1,2-Dicarboxyethyl)-AMP. GTP + IMP + L-Aspartate <=> GDP + Orthophosphate + N6-(1,2-Dicarboxyethyl)-AMP (R01135, EC 6.3.4.4). Catalysed by adenylosuccinate synthase: DN92_06340.
(2) N6-(1,2-Dicarboxyethyl)-AMP => AMP. N6-(1,2-Dicarboxyethyl)-AMP <=> Fumarate + AMP (R01083, EC 4.3.2.2). Catalysed by adenylosuccinate lyase: DN92_09240.
(3) AMP => ADP. ATP + AMP <=> 2 ADP (R00127, EC 2.7.4.3). Catalysed by adenylate kinase: DN92_01445.
(4) ADP => ATP. ATP + NDP <=> ADP + Nucleoside triphosphate (R00331, EC 2.7.4.6). Catalysed by nucleoside-diphosphate kinase: DN92_06400.

## Lipoic acid biosynthesis, plants and bacteria, octanoyl-ACP => dihydrolipoyl-E2/H (module M00881, complete in this genome)
(1) Octanoyl-[acp] => [Lipoyl-carrier protein E2]-N6-octanoyl-L-lysine. Octanoyl-[acp] + Lipoyl-carrier protein E2 <=> [Lipoyl-carrier protein E2]-N6-octanoyl-L-lysine + Acyl-carrier protein (R12427, EC 2.3.1.181). Catalysed by lipoyl(octanoyl) transferase: DN92_10000.
(2) [Lipoyl-carrier protein E2]-N6-octanoyl-L-lysine => Enzyme N6-(dihydrolipoyl)lysine. [Lipoyl-carrier protein E2]-N6-octanoyl-L-lysine + [Fe-S] cluster scaffold protein carrying a [4Fe-4S]2+ cluster + 2 S-Adenosyl-L-methionine + 2 Reduced [2Fe-2S] ferredoxin + 8 H+ <=> Enzyme N6-(dihydrolipoyl)lysine + [Fe-S] cluster scaffold protein + 2 Hydrogen sulfide + 4 Fe2+ + 2 L-Methionine + 2 5'-Deoxyadenosine + 2 Oxidized [2Fe-2S] ferredoxin (R12423, EC 2.8.1.8). Catalysed by lipoyl synthase: lipA (DN92_09995).
(3) From the substrate of step 1: Octanoyl-[acp] => [Glycine cleavage system H]-N6-octanoyl-L-lysine. Octanoyl-[acp] + Glycine cleavage system H <=> [Glycine cleavage system H]-N6-octanoyl-L-lysine + Acyl-carrier protein (R12428, EC 2.3.1.181). Catalysed by lipoyl(octanoyl) transferase: DN92_10000.
(4) [Glycine cleavage system H]-N6-octanoyl-L-lysine => Dihydrolipoylprotein. [Glycine cleavage system H]-N6-octanoyl-L-lysine + [Fe-S] cluster scaffold protein carrying a [4Fe-4S]2+ cluster + 2 S-Adenosyl-L-methionine + 2 Reduced [2Fe-2S] ferredoxin + 8 H+ <=> Dihydrolipoylprotein + [Fe-S] cluster scaffold protein + 2 Hydrogen sulfide + 4 Fe2+ + 2 L-Methionine + 2 5'-Deoxyadenosine + 2 Oxidized [2Fe-2S] ferredoxin (R12424, EC 2.8.1.8). Catalysed by lipoyl synthase: lipA.

## Glutathione biosynthesis, glutamate => glutathione (module M00118, complete in this genome)
(1) L-Glutamate => gamma-L-Glutamyl-L-cysteine. ATP + L-Glutamate + L-Cysteine <=> ADP + Orthophosphate + gamma-L-Glutamyl-L-cysteine (R00894, EC 6.3.2.2). Catalysed by glutamate---cysteine ligase: gshA (DN92_09965).
(2) gamma-L-Glutamyl-L-cysteine => Glutathione. ATP + gamma-L-Glutamyl-L-cysteine + Glycine <=> ADP + Orthophosphate + Glutathione (R00497, EC 6.3.2.3). Catalysed by glutathione synthase: DN92_09960.

## Pimeloyl-ACP biosynthesis, BioC-BioH pathway, malonyl-ACP => pimeloyl-ACP (module M00572, partly present)
(1) Malonyl-[acyl-carrier protein] => Malonyl-[acp] methyl ester. S-Adenosyl-L-methionine + Malonyl-[acyl-carrier protein] <=> S-Adenosyl-L-homocysteine + Malonyl-[acp] methyl ester (R09543, EC 2.1.1.197). Catalysed by malonyl-CoA O-methyltransferase: DN92_09895.
(2) Malonyl-[acp] methyl ester => 3-Ketoglutaryl-[acp] methyl ester. Malonyl-[acp] methyl ester + Malonyl-[acyl-carrier protein] <=> 3-Ketoglutaryl-[acp] methyl ester + CO2 + Acyl-carrier protein (R10115, EC 2.3.1.179). Catalysed by 3-oxoacyl-[acyl-carrier-protein] synthase II: fabF (DN92_07995).
(3) 3-Ketoglutaryl-[acp] methyl ester => 3-Hydroxyglutaryl-[acp] methyl ester. 3-Ketoglutaryl-[acp] methyl ester + NADPH + H+ <=> 3-Hydroxyglutaryl-[acp] methyl ester + NADP+ (R10116, EC 1.1.1.100). Catalysed by 3-oxoacyl-[acyl-carrier protein] reductase: DN92_01090, DN92_04490, fabG (DN92_08005).
(4) 3-Hydroxyglutaryl-[acp] methyl ester => Enoylglutaryl-[acp] methyl ester. 3-Hydroxyglutaryl-[acp] methyl ester <=> Enoylglutaryl-[acp] methyl ester + H2O (R10117, EC 4.2.1.59). Catalysed by 3-hydroxyacyl-[acyl-carrier-protein] dehydratase: fabZ (DN92_07275).
(5) Enoylglutaryl-[acp] methyl ester => Glutaryl-[acp] methyl ester. Enoylglutaryl-[acp] methyl ester + NADPH + H+ <=> Glutaryl-[acp] methyl ester + NADP+ (R10118, EC 1.3.1.10). Catalysed by enoyl-[acyl-carrier protein] reductase I: DN92_02075.
(6) Glutaryl-[acp] methyl ester => 3-Ketopimeloyl-[acp] methyl ester. Glutaryl-[acp] methyl ester + Malonyl-[acyl-carrier protein] <=> 3-Ketopimeloyl-[acp] methyl ester + CO2 + Acyl-carrier protein (R10119, EC 2.3.1.179). Catalysed by 3-oxoacyl-[acyl-carrier-protein] synthase II: fabF.
(7) 3-Ketopimeloyl-[acp] methyl ester => 3-Hydroxypimeloyl-[acp] methyl ester. 3-Ketopimeloyl-[acp] methyl ester + NADPH + H+ <=> 3-Hydroxypimeloyl-[acp] methyl ester + NADP+ (R10120, EC 1.1.1.100). Catalysed by 3-oxoacyl-[acyl-carrier protein] reductase: DN92_01090, DN92_04490, fabG.
(8) 3-Hydroxypimeloyl-[acp] methyl ester => Enoylpimeloyl-[acp] methyl ester. 3-Hydroxypimeloyl-[acp] methyl ester <=> Enoylpimeloyl-[acp] methyl ester + H2O (R10121, EC 4.2.1.59). Catalysed by 3-hydroxyacyl-[acyl-carrier-protein] dehydratase: fabZ.
(9) Enoylpimeloyl-[acp] methyl ester => Pimeloyl-[acyl-carrier protein] methyl ester. Enoylpimeloyl-[acp] methyl ester + NADPH + H+ <=> Pimeloyl-[acyl-carrier protein] methyl ester + NADP+ (R10122, EC 1.3.1.10). Catalysed by enoyl-[acyl-carrier protein] reductase I: DN92_02075.
(10) Pimeloyl-[acyl-carrier protein] methyl ester => Pimeloyl-[acyl-carrier protein]. Reaction R09725. No gene is listed for this step.

## Riboflavin biosynthesis, plants and bacteria, GTP => riboflavin/FMN/FAD (module M00125, partly present)
(1) GTP => 2,5-Diamino-6-(5-phospho-D-ribosylamino)pyrimidin-4(3H)-one. GTP + 4 H2O <=> Formate + 2,5-Diamino-6-(5-phospho-D-ribosylamino)pyrimidin-4(3H)-one + 2 Orthophosphate (R00425, EC 3.5.4.25). Catalysed by GTP cyclohydrolase II: ribA (DN92_03585); 3,4-dihydroxy 2-butanone 4-phosphate synthase / GTP cyclohydrolase II: ribB (DN92_01350).
(2) 2,5-Diamino-6-(5-phospho-D-ribosylamino)pyrimidin-4(3H)-one => 5-Amino-6-(5'-phosphoribosylamino)uracil. 2,5-Diamino-6-(5-phospho-D-ribosylamino)pyrimidin-4(3H)-one + H2O <=> 5-Amino-6-(5'-phosphoribosylamino)uracil + Ammonia (R03459, EC 3.5.4.26). Catalysed by diaminohydroxyphosphoribosylaminopyrimidine deaminase / 5-amino-6-(5-phosphoribosylamino)uracil reductase: ribD (DN92_01370).
(3) 5-Amino-6-(5'-phosphoribosylamino)uracil => 5-Amino-6-(5'-phospho-D-ribitylamino)uracil. 5-Amino-6-(5'-phospho-D-ribitylamino)uracil + NADP+ <=> 5-Amino-6-(5'-phosphoribosylamino)uracil + NADPH + H+ (R03458, EC 1.1.1.193). Catalysed by diaminohydroxyphosphoribosylaminopyrimidine deaminase / 5-amino-6-(5-phosphoribosylamino)uracil reductase: ribD.
(4) 5-Amino-6-(5'-phospho-D-ribitylamino)uracil => 5-Amino-6-(1-D-ribitylamino)uracil. Reaction R07280. No gene is listed for this step.
(5) New starting compound: D-Ribulose 5-phosphate => L-3,4-Dihydroxybutan-2-one 4-phosphate. D-Ribulose 5-phosphate <=> L-3,4-Dihydroxybutan-2-one 4-phosphate + Formate (R07281, EC 4.1.99.12). Catalysed by 3,4-dihydroxy 2-butanone 4-phosphate synthase / GTP cyclohydrolase II: ribB.
(6) 5-Amino-6-(1-D-ribitylamino)uracil + L-3,4-Dihydroxybutan-2-one 4-phosphate => 6,7-Dimethyl-8-(D-ribityl)lumazine. 5-Amino-6-(1-D-ribitylamino)uracil + L-3,4-Dihydroxybutan-2-one 4-phosphate <=> 6,7-Dimethyl-8-(D-ribityl)lumazine + 2 H2O + Orthophosphate (R04457, EC 2.5.1.78). Catalysed by 6,7-dimethyl-8-ribityllumazine synthase: DN92_01345.
(7) 6,7-Dimethyl-8-(D-ribityl)lumazine => Riboflavin. 2 6,7-Dimethyl-8-(D-ribityl)lumazine <=> Riboflavin + 5-Amino-6-(1-D-ribitylamino)uracil (R00066, EC 2.5.1.9). Catalysed by riboflavin synthase: DN92_01375.
(8) Riboflavin => FMN. ATP + Riboflavin <=> ADP + FMN (R00549, EC 2.7.1.26). Catalysed by riboflavin kinase / FMN adenylyltransferase: DN92_08985.
(9) FMN => FAD. ATP + FMN <=> Diphosphate + FAD (R00161, EC 2.7.7.2). Catalysed by riboflavin kinase / FMN adenylyltransferase: DN92_08985.

## Ubiquinone biosynthesis, prokaryotes, chorismate (+ polyprenyl-PP) => ubiquinol (module M00117, partly present)
(1) Chorismate <=> 4-Hydroxybenzoate. 4-Hydroxybenzoate + Pyruvate <=> Chorismate (R01302, EC 4.1.3.40). Catalysed by chorismate lyase: DN92_02490.
(2) 4-Hydroxybenzoate + all-trans-Polyprenyl diphosphate => 4-Hydroxy-3-polyprenylbenzoate. all-trans-Polyprenyl diphosphate + 4-Hydroxybenzoate <=> 4-Hydroxy-3-polyprenylbenzoate + Diphosphate (R05000, EC 2.5.1.39). Catalysed by 4-hydroxybenzoate polyprenyltransferase: DN92_09200.
(3) 4-Hydroxy-3-polyprenylbenzoate => 2-Polyprenylphenol. Reaction R04985. No gene is listed for this step.
(4) 2-Polyprenylphenol => 2-Polyprenyl-6-hydroxyphenol. 2-Polyprenylphenol + NADPH + H+ + Oxygen <=> 2-Polyprenyl-6-hydroxyphenol + NADP+ + H2O (R08768, EC 1.14.13.240). Catalysed by 2-polyprenylphenol 6-hydroxylase: DN92_00725.
(5) 2-Polyprenyl-6-hydroxyphenol => 2-Polyprenyl-6-methoxyphenol. 2-Polyprenyl-6-hydroxyphenol + S-Adenosyl-L-methionine <=> 2-Polyprenyl-6-methoxyphenol + S-Adenosyl-L-homocysteine (R08769, EC 2.1.1.222). Catalysed by 2-polyprenyl-6-hydroxyphenyl methylase / 3-demethylubiquinone-9 3-methyltransferase: DN92_08285.
(6) 2-Polyprenyl-6-methoxyphenol => 2-Methoxy-6-all-trans-polyprenyl-1,4-benzoquinol. 2-Polyprenyl-6-methoxyphenol + Oxygen <=> 2-Methoxy-6-all-trans-polyprenyl-1,4-benzoquinol + H2O (R12658, EC 1.14.13.-). Catalysed by 2-octaprenyl-6-methoxyphenol hydroxylase: DN92_09550.
(7) 2-Methoxy-6-all-trans-polyprenyl-1,4-benzoquinol => 5-Methoxy-2-methyl-3-(all-trans-polyprenyl)benzene-1,4-diol. S-Adenosyl-L-methionine + 2-Methoxy-6-all-trans-polyprenyl-1,4-benzoquinol <=> S-Adenosyl-L-homocysteine + 5-Methoxy-2-methyl-3-(all-trans-polyprenyl)benzene-1,4-diol (R09737, EC 2.1.1.201). Catalysed by demethylmenaquinone methyltransferase / 2-methoxy-6-polyprenyl-1,4-benzoquinol methylase: DN92_09670.
(8) 5-Methoxy-2-methyl-3-(all-trans-polyprenyl)benzene-1,4-diol => 3-Demethylubiquinol. 5-Methoxy-2-methyl-3-(all-trans-polyprenyl)benzene-1,4-diol + Reduced acceptor + Oxygen <=> 3-Demethylubiquinol + Acceptor + H2O (R12067, EC 1.14.99.60). Catalysed by 3-demethoxyubiquinol 3-hydroxylase: DN92_00810.
(9) 3-Demethylubiquinol => Ubiquinol. S-Adenosyl-L-methionine + 3-Demethylubiquinol <=> S-Adenosyl-L-homocysteine + Ubiquinol (R12657, EC 2.1.1.64). Catalysed by 2-polyprenyl-6-hydroxyphenyl methylase / 3-demethylubiquinone-9 3-methyltransferase: DN92_08285.

## De novo pyrimidine biosynthesis, glutamine (+ PRPP) => UMP (module M00051, partly present)
(1) L-Glutamine => Carbamoyl phosphate. 2 ATP + L-Glutamine + HCO3- + H2O <=> 2 ADP + Orthophosphate + L-Glutamate + Carbamoyl phosphate (R00575, EC 6.3.5.5). Catalysed by carbamoyl-phosphate synthase large subunit: carB (DN92_04740); carbamoyl-phosphate synthase small subunit: DN92_04735.
(2) Carbamoyl phosphate => N-Carbamoyl-L-aspartate. Carbamoyl phosphate + L-Aspartate <=> Orthophosphate + N-Carbamoyl-L-aspartate (R01397, EC 2.1.3.2). Catalysed by aspartate carbamoyltransferase catalytic subunit: pyrB (DN92_01255).
(3) N-Carbamoyl-L-aspartate => (S)-Dihydroorotate. (S)-Dihydroorotate + H2O <=> N-Carbamoyl-L-aspartate (R01993, EC 3.5.2.3). Catalysed by dihydroorotase: DN92_09625.
(4) (S)-Dihydroorotate => Orotate. (S)-Dihydroorotate + Quinone <=> Orotate + Hydroquinone (R01868, EC 1.3.5.2). Catalysed by dihydroorotate dehydrogenase: DN92_05170.
(5) Orotate + 5-Phospho-alpha-D-ribose 1-diphosphate => Orotidine 5'-phosphate. Orotidine 5'-phosphate + Diphosphate <=> Orotate + 5-Phospho-alpha-D-ribose 1-diphosphate (R01870, EC 2.4.2.10). Catalysed by orotate phosphoribosyltransferase: DN92_10235.
(6) Orotidine 5'-phosphate => UMP. Orotidine 5'-phosphate <=> UMP + CO2 (R00965, EC 4.1.1.23). Catalysed by orotidine-5'-phosphate decarboxylase: pyrF (DN92_01115).

## Thiamine biosynthesis, prokaryotes, AIR (+ DXP/glycine) => TMP/TPP (module M00895, partly present)
(1) Sulfur-carrier protein => Adenylyl-[sulfur-carrier protein]. Reaction R07459. No gene is listed for this step.
(2) Adenylyl-[sulfur-carrier protein] => Thiocarboxy-[sulfur-carrier protein]. Reaction R07461. No gene is listed for this step.
(3) New starting compound: Glycine => Iminoglycine. Glycine + Oxygen <=> Iminoglycine + Hydrogen peroxide (R07463, EC 1.4.3.19). Catalysed by glycine oxidase: DN92_05815.
(4) 1-Deoxy-D-xylulose 5-phosphate + Iminoglycine + Thiocarboxy-[sulfur-carrier protein] => 2-[(2R,5Z)-2-Carboxy-4-methylthiazol-5(2H)-ylidene]ethyl phosphate. 1-Deoxy-D-xylulose 5-phosphate + Iminoglycine + Thiocarboxy-[sulfur-carrier protein] <=> 2-[(2R,5Z)-2-Carboxy-4-methylthiazol-5(2H)-ylidene]ethyl phosphate + Sulfur-carrier protein + 2 H2O (R10247, EC 2.8.1.10). Catalysed by thiazole synthase: DN92_05825.
(5) 2-[(2R,5Z)-2-Carboxy-4-methylthiazol-5(2H)-ylidene]ethyl phosphate => 2-(2-Carboxy-4-methylthiazol-5-yl)ethyl phosphate. Reaction R09977. No gene is listed for this step.
(6) New starting compound: Aminoimidazole ribotide => 4-Amino-2-methyl-5-(phosphooxymethyl)pyrimidine. Aminoimidazole ribotide + S-Adenosyl-L-methionine <=> 4-Amino-2-methyl-5-(phosphooxymethyl)pyrimidine + 5'-Deoxyadenosine + L-Methionine + Formate + CO (R03472, EC 4.1.99.17). Catalysed by phosphomethylpyrimidine synthase: DN92_05810.
(7) 4-Amino-2-methyl-5-(phosphooxymethyl)pyrimidine => 4-Amino-5-hydroxymethyl-2-methylpyrimidine diphosphate. ATP + 4-Amino-2-methyl-5-(phosphooxymethyl)pyrimidine <=> ADP + 4-Amino-5-hydroxymethyl-2-methylpyrimidine diphosphate (R04509, EC 2.7.4.7). Catalysed by hydroxymethylpyrimidine/phosphomethylpyrimidine kinase: thiD (DN92_05835).
(8) 4-Amino-5-hydroxymethyl-2-methylpyrimidine diphosphate + 2-(2-Carboxy-4-methylthiazol-5-yl)ethyl phosphate => Thiamin monophosphate. 4-Amino-5-hydroxymethyl-2-methylpyrimidine diphosphate + 2-(2-Carboxy-4-methylthiazol-5-yl)ethyl phosphate <=> Thiamin monophosphate + Diphosphate + CO2 (R10712, EC 2.5.1.3). Catalysed by thiamine-phosphate pyrophosphorylase: DN92_05830.
(9) Thiamin monophosphate => Thiamin diphosphate. ATP + Thiamin monophosphate <=> ADP + Thiamin diphosphate (R00617, EC 2.7.4.16). Catalysed by thiamine-monophosphate kinase: thiL (DN92_01135).

## Pyridoxal phosphate biosynthesis, erythrose-4P => pyridoxal-P (module M00124, partly present)
(1) D-Erythrose 4-phosphate <=> 4-Phospho-D-erythronate. Reaction R01825. No gene is listed for this step.
(2) 4-Phospho-D-erythronate <=> 2-Oxo-3-hydroxy-4-phosphobutanoate. Reaction R04210. No gene is listed for this step.
(3) 2-Oxo-3-hydroxy-4-phosphobutanoate <=> O-Phospho-4-hydroxy-L-threonine. O-Phospho-4-hydroxy-L-threonine + 2-Oxoglutarate <=> 2-Oxo-3-hydroxy-4-phosphobutanoate + L-Glutamate (R05085, EC 2.6.1.52). Catalysed by phosphoserine aminotransferase: DN92_08270.
(4) O-Phospho-4-hydroxy-L-threonine => 2-Amino-3-oxo-4-phosphonooxybutyrate. O-Phospho-4-hydroxy-L-threonine + NAD+ <=> 2-Amino-3-oxo-4-phosphonooxybutyrate + NADH + H+ (R05681, EC 1.1.1.262). Catalysed by 4-hydroxythreonine-4-phosphate dehydrogenase: pdxA (DN92_09520).
(5) 2-Amino-3-oxo-4-phosphonooxybutyrate => 3-Amino-2-oxopropyl phosphate. 2-Amino-3-oxo-4-phosphonooxybutyrate <=> 3-Amino-2-oxopropyl phosphate + CO2 (R07406, EC 1.1.1.262). Catalysed by 4-hydroxythreonine-4-phosphate dehydrogenase: pdxA.
(6) 3-Amino-2-oxopropyl phosphate => Pyridoxine phosphate. 3-Amino-2-oxopropyl phosphate + 1-Deoxy-D-xylulose 5-phosphate <=> Pyridoxine phosphate + Orthophosphate + 2 H2O (R05838, EC 2.6.99.2). Catalysed by pyridoxine 5-phosphate synthase: DN92_07960.
(7) Pyridoxine phosphate => Pyridoxal phosphate. Pyridoxine phosphate + Oxygen <=> Hydrogen peroxide + Pyridoxal phosphate (R00278, EC 1.4.3.5). Catalysed by pyridoxamine 5'-phosphate oxidase: pdxH (DN92_02470).

## Pantothenate biosynthesis, valine/L-aspartate => pantothenate (module M00119, partly present)
(1) L-Valine <=> 3-Methyl-2-oxobutanoic acid. L-Valine + 2-Oxoglutarate <=> 3-Methyl-2-oxobutanoic acid + L-Glutamate (R01214, EC 2.6.1.42). Catalysed by branched-chain amino acid aminotransferase: DN92_09335.
(2) 3-Methyl-2-oxobutanoic acid => 2-Dehydropantoate. 5,10-Methylenetetrahydrofolate + 3-Methyl-2-oxobutanoic acid + H2O <=> Tetrahydrofolate + 2-Dehydropantoate (R01226, EC 2.1.2.11). Catalysed by 3-methyl-2-oxobutanoate hydroxymethyltransferase: panB (DN92_09105).
(3) 2-Dehydropantoate => (R)-Pantoate. (R)-Pantoate + NADP+ <=> 2-Dehydropantoate + NADPH + H+ (R02472, EC 1.1.1.169). Catalysed by 2-dehydropantoate 2-reductase: DN92_00970.
(4) New starting compound: L-Aspartate => beta-Alanine. Reaction R00489. No gene is listed for this step.
(5) (R)-Pantoate + beta-Alanine => Pantothenate. ATP + (R)-Pantoate + beta-Alanine <=> AMP + Diphosphate + Pantothenate (R02473, EC 6.3.2.1). Catalysed by pantoate--beta-alanine ligase: DN92_02555.

## C1-unit interconversion, prokaryotes (module M00140, partly present)
(1) Tetrahydrofolate => 5,10-Methylenetetrahydrofolate. 5,10-Methylenetetrahydrofolate + Glycine + H2O <=> Tetrahydrofolate + L-Serine (R00945, EC 2.1.2.1). Catalysed by glycine hydroxymethyltransferase: glyA (DN92_01425).
(2) 5,10-Methylenetetrahydrofolate <=> 5,10-Methenyltetrahydrofolate. 5,10-Methylenetetrahydrofolate + NADP+ <=> 5,10-Methenyltetrahydrofolate + NADPH (R01220, EC 1.5.1.5). Catalysed by methylenetetrahydrofolate dehydrogenase (NADP+) / methenyltetrahydrofolate cyclohydrolase: DN92_05125.
(3) 5,10-Methenyltetrahydrofolate <=> 10-Formyltetrahydrofolate. 5,10-Methenyltetrahydrofolate + H2O <=> 10-Formyltetrahydrofolate + H+ (R01655, EC 3.5.4.9). Catalysed by methylenetetrahydrofolate dehydrogenase (NADP+) / methenyltetrahydrofolate cyclohydrolase: DN92_05125.
(4) 10-Formyltetrahydrofolate => Tetrahydrofolate. Reaction R00943. No gene is listed for this step.

## Further reactions
- Uroporphyrinogen III => Precorrin 2. 2 S-Adenosyl-L-methionine + Uroporphyrinogen III <=> 2 S-Adenosyl-L-homocysteine + Precorrin 2 (R03194, EC 2.1.1.107). Catalysed by uroporphyrin-III C-methyltransferase: cobA (DN92_03990).
- Sirohydrochlorin => Cobalt-sirohydrochlorin. Sirohydrochlorin + Cobalt ion <=> Cobalt-sirohydrochlorin + 2 H+ (R05807, EC 4.99.1.3). Catalysed by sirohydrochlorin cobaltochelatase: DN92_03995.
- Demethylmenaquinol => Menaquinol. Demethylmenaquinol + S-Adenosyl-L-methionine <=> Menaquinol + S-Adenosyl-L-homocysteine (R09736, EC 2.1.1.163). Catalysed by demethylmenaquinone methyltransferase / 2-methoxy-6-polyprenyl-1,4-benzoquinol methylase: DN92_09670.
- Cob(II)yrinate a,c diamide => Adenosyl cobyrinate a,c diamide. 2 ATP + 2 Cob(II)yrinate a,c diamide + [Reduced NADPH---hemoprotein reductase] <=> 2 Triphosphate + 2 Adenosyl cobyrinate a,c diamide + [Oxidized NADPH---hemoprotein reductase] (R12184, EC 2.5.1.17). Catalysed by cob(I)alamin adenosyltransferase: DN92_09170.
- Adenosyl cobyrinate hexaamide => Adenosyl cobinamide. ATP + Adenosyl cobyrinate hexaamide + (R)-1-Aminopropan-2-ol <=> ADP + Orthophosphate + Adenosyl cobinamide (R07302, EC 6.3.1.10). Catalysed by adenosylcobinamide-phosphate synthase: DN92_08145.
- Adenosyl cobyrinate hexaamide => Adenosyl cobinamide phosphate. Adenosyl cobyrinate hexaamide + D-1-Aminopropan-2-ol O-phosphate + ATP <=> Adenosyl cobinamide phosphate + ADP + Orthophosphate (R06529, EC 6.3.1.10). Catalysed by adenosylcobinamide-phosphate synthase: DN92_08145.
- Coproporphyrin III => Fe-coproporphyrin III. Fe-coproporphyrin III + 2 H+ <=> Coproporphyrin III + Fe2+ (R11329, EC 4.99.1.9). Catalysed by protoporphyrin/coproporphyrin ferrochelatase: DN92_09125.
- D-Glucose 1-phosphate => UDP-glucose. UTP + D-Glucose 1-phosphate <=> Diphosphate + UDP-glucose (R00289, EC 2.7.7.9). Catalysed by UTP--glucose-1-phosphate uridylyltransferase: galU (DN92_08900).
- UDP-glucose => UDP-glucuronate. UDP-glucose + H2O + 2 NAD+ <=> UDP-glucuronate + 2 NADH + 2 H+ (R00286, EC 1.1.1.22). Catalysed by UDPglucose 6-dehydrogenase: DN92_08225.
- L-Gulonate => L-Gulono-1,4-lactone. L-Gulono-1,4-lactone + H2O <=> L-Gulonate (R02933, EC 3.1.1.17). Catalysed by gluconolactonase: DN92_02165.
- (2R)-3-Sulfolactate => 3-Sulfopyruvate. (2R)-3-Sulfolactate + NAD+ <=> 3-Sulfopyruvate + NADH + H+ (R07136, EC 1.1.1.337). Catalysed by L-2-hydroxycarboxylate dehydrogenase (NAD+): DN92_02155.
- 3-Aminopropanal => beta-Alanine. 3-Aminopropanal + NAD+ + H2O <=> beta-Alanine + NADH + H+ (R00904, EC 1.2.1.3). Catalysed by aldehyde dehydrogenase (NAD+): DN92_08805.
- 8-Amino-7-(carboxyamino)nonanoate => Dethiobiotin. 8-Amino-7-(carboxyamino)nonanoate + ATP <=> Dethiobiotin + ADP + Orthophosphate (R12934, EC 6.3.3.3). Catalysed by dethiobiotin synthetase: bioD.
- Chorismate => 4-Amino-4-deoxychorismate. Chorismate + L-Glutamine <=> 4-Amino-4-deoxychorismate + L-Glutamate (R01716, EC 2.6.1.85). Catalysed by para-aminobenzoate synthetase / 4-amino-4-deoxychorismate lyase: DN92_05190.
- 4-Amino-4-deoxychorismate => 4-Aminobenzoate. 4-Amino-4-deoxychorismate <=> 4-Aminobenzoate + Pyruvate (R05553, EC 4.1.3.38). Catalysed by para-aminobenzoate synthetase / 4-amino-4-deoxychorismate lyase: DN92_05190.
- Phylloquinone => Phylloquinol. Phylloquinone + NADH + H+ <=> Phylloquinol + NAD+ (R03816, EC 1.6.5.2). Catalysed by NAD(P)H dehydrogenase (quinone): DN92_06150, DN92_10145.
- Heme => Heme O. Heme + H2O + trans,trans-Farnesyl diphosphate <=> Heme O + Diphosphate (R07411, EC 2.5.1.141). Catalysed by heme o synthase: DN92_09845.
- Heme O => Heme A. Heme O + H2O + 2 Acceptor <=> Heme A + 2 Reduced acceptor (R07412, EC 1.17.99.9). Catalysed by heme a synthase: DN92_09850.
- GTP => 7,8-Dihydroneopterin 3'-triphosphate. GTP + H2O <=> 7,8-Dihydroneopterin 3'-triphosphate + Formate (R00424, EC 3.5.4.16). Catalysed by GTP cyclohydrolase IA: DN92_01545, DN92_02295.
- 7,8-Dihydroneopterin 3'-triphosphate => 6-Pyruvoyltetrahydropterin. 7,8-Dihydroneopterin 3'-triphosphate <=> 6-Pyruvoyltetrahydropterin + Triphosphate (R04286, EC 4.2.3.12). Catalysed by 6-pyruvoyltetrahydropterin/6-carboxytetrahydropterin synthase: queD (DN92_07145).
- 4-Methyl-5-(2-phosphooxyethyl)thiazole + 4-Amino-5-hydroxymethyl-2-methylpyrimidine diphosphate => Thiamin monophosphate. 4-Amino-5-hydroxymethyl-2-methylpyrimidine diphosphate + 4-Methyl-5-(2-phosphooxyethyl)thiazole <=> Diphosphate + Thiamin monophosphate (R03223, EC 2.5.1.3). Catalysed by thiamine-phosphate pyrophosphorylase: DN92_05830.
- Menaquinone => Menaquinol. Menaquinone + H+ + NADH <=> Menaquinol + NAD+ (R02964, EC 1.6.5.2). Catalysed by NAD(P)H dehydrogenase (quinone): DN92_06150, DN92_10145.
- NAD+ => NADP+. ATP + NAD+ <=> ADP + NADP+ (R00104, EC 2.7.1.23). Catalysed by NAD+ kinase: DN92_09135.
- Dihydrofolate <=> Folate. Dihydrofolate + NAD+ <=> Folate + NADH + H+ (R02235, EC 1.5.1.3). Catalysed by dihydrofolate reductase: DN92_08105.
- Folate => Tetrahydrofolate. Tetrahydrofolate + 2 NAD+ <=> Folate + 2 NADH + 2 H+ (R00937, EC 1.5.1.3). Catalysed by dihydrofolate reductase: DN92_08105.
- Tetrahydrofolate <=> THF-L-glutamate. ATP + Tetrahydrofolate + L-Glutamate <=> ADP + Orthophosphate + THF-L-glutamate (R00942, EC 6.3.2.17). Catalysed by dihydrofolate synthase / folylpolyglutamate synthase: DN92_05335.
- Folate => Tetrahydrofolate. Tetrahydrofolate + 2 NADP+ <=> Folate + 2 NADPH + 2 H+ (R00940, EC 1.5.1.3). Catalysed by dihydrofolate reductase: DN92_08105.
- Dihydrofolate <=> Folate. Dihydrofolate + NADP+ <=> Folate + NADPH + H+ (R02236, EC 1.5.1.3). Catalysed by dihydrofolate reductase: DN92_08105.
- 4-Amino-5-hydroxymethyl-2-methylpyrimidine => 4-Amino-2-methyl-5-(phosphooxymethyl)pyrimidine. ATP + 4-Amino-5-hydroxymethyl-2-methylpyrimidine <=> ADP + 4-Amino-2-methyl-5-(phosphooxymethyl)pyrimidine (R03471, EC 2.7.1.49). Catalysed by hydroxymethylpyrimidine/phosphomethylpyrimidine kinase: thiD.
- Enzyme N6-(dihydrolipoyl)lysine <=> Enzyme N6-(lipoyl)lysine. Enzyme N6-(dihydrolipoyl)lysine + NAD+ <=> Enzyme N6-(lipoyl)lysine + NADH + H+ (R07618, EC 1.8.1.4). Catalysed by dihydrolipoyl dehydrogenase: lpdA (DN92_05150), lpdA (DN92_06025).
- L-Methionine => S-Adenosyl-L-methionine. Orthophosphate + Diphosphate + S-Adenosyl-L-methionine <=> ATP + L-Methionine + H2O (R00177, EC 2.5.1.6). Catalysed by S-adenosylmethionine synthetase: DN92_03505, DN92_10220.
- Cob(I)alamin => Cobamide coenzyme. ATP + Cob(I)alamin <=> Triphosphate + Cobamide coenzyme (R01492, EC 2.5.1.17). Catalysed by cob(I)alamin adenosyltransferase: DN92_09170.
- L-Cysteine => [Enzyme]-S-sulfanylcysteine. [Enzyme]-cysteine + L-Cysteine <=> [Enzyme]-S-sulfanylcysteine + L-Alanine (R07460, EC 2.8.1.7). Catalysed by cysteine desulfurase: DN92_07650.
- 7,8-Dihydrobiopterin => Tetrahydrobiopterin. Tetrahydrobiopterin + NADP+ <=> 7,8-Dihydrobiopterin + NADPH + H+ (R11765, EC 1.5.1.3). Catalysed by dihydrofolate reductase: DN92_08105.
- THF-polyglutamate <=> THF-polyglutamate. ATP + THF-polyglutamate(n) + L-Glutamate <=> ADP + Orthophosphate + THF-polyglutamate(n+1) (R04241, EC 6.3.2.17). Catalysed by dihydrofolate synthase / folylpolyglutamate synthase: DN92_05335.

## Modules complete in this genome
- Tetrahydrofolate biosynthesis, GTP => THF (M00126)
- Adenine ribonucleotide biosynthesis, IMP => ADP,ATP (M00049)
- Pyrimidine ribonucleotide biosynthesis, UMP => UDP/UTP,CDP/CTP (M00052)
- NAD biosynthesis, aspartate => quinolinate => NAD (M00115)
- Glutathione biosynthesis, glutamate => glutathione (M00118)
- Coenzyme A biosynthesis, pantothenate => CoA (M00120)
- Heme biosynthesis, plants and bacteria, glutamate => heme (M00121)
- Biotin biosynthesis, pimeloyl-ACP/CoA => biotin (M00123)
- Lipoic acid biosynthesis, plants and bacteria, octanoyl-ACP => dihydrolipoyl-E2/H (M00881)
- Molybdenum cofactor biosynthesis, GTP => molybdenum cofactor (M00880)
